SRR9220450.asm1 (Gibbons-Lab/2021_microbiome_course_data): Vitamin B12 and protoheme metabolism
Organism: an organism or community that the file does not name
3 reactions and 2 genes.
The model file names no subsystems; reactions are grouped by the subsystem or pathway that their identifiers have in BiGG, VMH, KEGG or MetaCyc, so a group may be only a fragment of its pathway.

- Adenosyl cobinamide + GTP ⇌ Adenosyl cobinamide phosphate + GDP + H+ in the cytosol. GDOCBIK, encoded by k141_96_236.
- S-Adenosyl-L-methionine + 7 H+ + Uroporphyrinogen III → S-Adenosyl-L-homocysteine + Precorrin-1 in the cytosol. SAMU3, encoded by k141_26_165.
- S-Adenosyl-L-methionine + Precorrin-1 → S-Adenosyl-L-homocysteine + Dihydrosirohydrochlorin + 8 H+ in the cytosol. ALMPC, encoded by k141_26_165.